A KEGG organism pathway
Organism: Bacillus cereus FRI-35 (Prokaryotes > Bacteria > Bacilli > Bacillus) (part 1 of 2)
Projected from a reference pathway through KEGG orthologs, so not all of it need apply to this organism.

Reaction sequence 1
1. Malonyl-[acyl-carrier protein] => Malonyl-[acp] methyl ester. S-Adenosyl-L-methionine + Malonyl-[acyl-carrier protein] <=> S-Adenosyl-L-homocysteine + Malonyl-[acp] methyl ester (R09543, EC 2.1.1.197). Catalysed by malonyl-CoA O-methyltransferase: BCK_14615.
2. Malonyl-[acp] methyl ester => 3-Ketoglutaryl-[acp] methyl ester. Malonyl-[acp] methyl ester + Malonyl-[acyl-carrier protein] <=> 3-Ketoglutaryl-[acp] methyl ester + CO2 + Acyl-carrier protein (R10115, EC 2.3.1.179). Catalysed by 3-oxoacyl-[acyl-carrier-protein] synthase II: BCK_02465.
3. 3-Ketoglutaryl-[acp] methyl ester => 3-Hydroxyglutaryl-[acp] methyl ester. 3-Ketoglutaryl-[acp] methyl ester + NADPH + H+ <=> 3-Hydroxyglutaryl-[acp] methyl ester + NADP+ (R10116, EC 1.1.1.100). Catalysed by 3-oxoacyl-[acyl-carrier protein] reductase: BCK_07040, fabG (BCK_12090), fabG (BCK_15995), fabG (BCK_16315), fabG (BCK_17485), BCK_18490, BCK_19045, BCK_25350.
4. 3-Hydroxyglutaryl-[acp] methyl ester => Enoylglutaryl-[acp] methyl ester. 3-Hydroxyglutaryl-[acp] methyl ester <=> Enoylglutaryl-[acp] methyl ester + H2O (R10117, EC 4.2.1.59). Catalysed by 3-hydroxyacyl-[acyl-carrier-protein] dehydratase: fabZ (BCK_08970), BCK_20380.
5. Enoylglutaryl-[acp] methyl ester => Glutaryl-[acp] methyl ester. Enoylglutaryl-[acp] methyl ester + NADPH + H+ <=> Glutaryl-[acp] methyl ester + NADP+ (R10118, EC 1.3.1.10). Catalysed by enoyl-[acyl-carrier protein] reductase I: BCK_02255.
6. Glutaryl-[acp] methyl ester => 3-Ketopimeloyl-[acp] methyl ester. Glutaryl-[acp] methyl ester + Malonyl-[acyl-carrier protein] <=> 3-Ketopimeloyl-[acp] methyl ester + CO2 + Acyl-carrier protein (R10119, EC 2.3.1.179). Catalysed by 3-oxoacyl-[acyl-carrier-protein] synthase II: BCK_02465.
7. 3-Ketopimeloyl-[acp] methyl ester => 3-Hydroxypimeloyl-[acp] methyl ester. 3-Ketopimeloyl-[acp] methyl ester + NADPH + H+ <=> 3-Hydroxypimeloyl-[acp] methyl ester + NADP+ (R10120, EC 1.1.1.100). Catalysed by 3-oxoacyl-[acyl-carrier protein] reductase: BCK_07040, fabG, BCK_18490, BCK_19045, BCK_25350.
8. 3-Hydroxypimeloyl-[acp] methyl ester => Enoylpimeloyl-[acp] methyl ester. 3-Hydroxypimeloyl-[acp] methyl ester <=> Enoylpimeloyl-[acp] methyl ester + H2O (R10121, EC 4.2.1.59). Catalysed by 3-hydroxyacyl-[acyl-carrier-protein] dehydratase: fabZ, BCK_20380.
9. Enoylpimeloyl-[acp] methyl ester => Pimeloyl-[acyl-carrier protein] methyl ester. Enoylpimeloyl-[acp] methyl ester + NADPH + H+ <=> Pimeloyl-[acyl-carrier protein] methyl ester + NADP+ (R10122, EC 1.3.1.10). Catalysed by enoyl-[acyl-carrier protein] reductase I: BCK_02255.
10. Pimeloyl-[acyl-carrier protein] methyl ester => Pimeloyl-[acyl-carrier protein]. Pimeloyl-[acyl-carrier protein] methyl ester + H2O <=> Pimeloyl-[acyl-carrier protein] + Methanol (R09725, EC 3.1.1.85). Catalysed by pimeloyl-[acyl-carrier protein] methyl ester esterase: BCK_14610.

Reaction sequence 2
1. GTP => 2,5-Diamino-6-(5-phospho-D-ribosylamino)pyrimidin-4(3H)-one. GTP + 4 H2O <=> Formate + 2,5-Diamino-6-(5-phospho-D-ribosylamino)pyrimidin-4(3H)-one + 2 Orthophosphate (R00425, EC 3.5.4.25). Catalysed by 3,4-dihydroxy 2-butanone 4-phosphate synthase / GTP cyclohydrolase II: BCK_14635.
2. 2,5-Diamino-6-(5-phospho-D-ribosylamino)pyrimidin-4(3H)-one => 5-Amino-6-(5'-phosphoribosylamino)uracil. 2,5-Diamino-6-(5-phospho-D-ribosylamino)pyrimidin-4(3H)-one + H2O <=> 5-Amino-6-(5'-phosphoribosylamino)uracil + Ammonia (R03459, EC 3.5.4.26). Catalysed by diaminohydroxyphosphoribosylaminopyrimidine deaminase / 5-amino-6-(5-phosphoribosylamino)uracil reductase: BCK_14645.
3. 5-Amino-6-(5'-phosphoribosylamino)uracil => 5-Amino-6-(5'-phospho-D-ribitylamino)uracil. 5-Amino-6-(5'-phospho-D-ribitylamino)uracil + NADP+ <=> 5-Amino-6-(5'-phosphoribosylamino)uracil + NADPH + H+ (R03458, EC 1.1.1.193). Catalysed by diaminohydroxyphosphoribosylaminopyrimidine deaminase / 5-amino-6-(5-phosphoribosylamino)uracil reductase: BCK_14645.
4. 5-Amino-6-(5'-phospho-D-ribitylamino)uracil => 5-Amino-6-(1-D-ribitylamino)uracil. 5-Amino-6-(5'-phospho-D-ribitylamino)uracil + H2O <=> 5-Amino-6-(1-D-ribitylamino)uracil + Orthophosphate (R07280, EC 3.1.3.104). Catalysed by 5-amino-6-(5-phospho-D-ribitylamino)uracil phosphatase: BCK_02510.
5. New starting compound: D-Ribulose 5-phosphate => L-3,4-Dihydroxybutan-2-one 4-phosphate. D-Ribulose 5-phosphate <=> L-3,4-Dihydroxybutan-2-one 4-phosphate + Formate (R07281, EC 4.1.99.12). Catalysed by 3,4-dihydroxy 2-butanone 4-phosphate synthase / GTP cyclohydrolase II: BCK_14635.
6. 5-Amino-6-(1-D-ribitylamino)uracil + L-3,4-Dihydroxybutan-2-one 4-phosphate => 6,7-Dimethyl-8-(D-ribityl)lumazine. 5-Amino-6-(1-D-ribitylamino)uracil + L-3,4-Dihydroxybutan-2-one 4-phosphate <=> 6,7-Dimethyl-8-(D-ribityl)lumazine + 2 H2O + Orthophosphate (R04457, EC 2.5.1.78). Catalysed by 6,7-dimethyl-8-ribityllumazine synthase: ribH (BCK_14630).
7. 6,7-Dimethyl-8-(D-ribityl)lumazine => Riboflavin. 2 6,7-Dimethyl-8-(D-ribityl)lumazine <=> Riboflavin + 5-Amino-6-(1-D-ribitylamino)uracil (R00066, EC 2.5.1.9). Catalysed by riboflavin synthase: BCK_14640.
8. Riboflavin => FMN. ATP + Riboflavin <=> ADP + FMN (R00549, EC 2.7.1.26). Catalysed by riboflavin kinase / FMN adenylyltransferase: BCK_16205, BCK_24255.
9. FMN => FAD. ATP + FMN <=> Diphosphate + FAD (R00161, EC 2.7.7.2). Catalysed by riboflavin kinase / FMN adenylyltransferase: BCK_16205, BCK_24255.

Reaction sequence 3
1. Chorismate <=> Isochorismate (R01717, EC 5.4.4.2). Catalysed by menaquinone-specific isochorismate synthase: BCK_10855.
2. Isochorismate => 2-Succinyl-5-enolpyruvyl-6-hydroxy-3-cyclohexene-1-carboxylate. Isochorismate + 2-Oxoglutarate <=> 2-Succinyl-5-enolpyruvyl-6-hydroxy-3-cyclohexene-1-carboxylate + CO2 (R08165, EC 2.2.1.9). Catalysed by 2-succinyl-5-enolpyruvyl-6-hydroxy-3-cyclohexene-1-carboxylate synthase: BCK_10860.
3. 2-Succinyl-5-enolpyruvyl-6-hydroxy-3-cyclohexene-1-carboxylate => (1R,6R)-6-Hydroxy-2-succinylcyclohexa-2,4-diene-1-carboxylate. 2-Succinyl-5-enolpyruvyl-6-hydroxy-3-cyclohexene-1-carboxylate <=> (1R,6R)-6-Hydroxy-2-succinylcyclohexa-2,4-diene-1-carboxylate + Pyruvate (R08166, EC 4.2.99.20). Catalysed by 2-succinyl-6-hydroxy-2,4-cyclohexadiene-1-carboxylate synthase: BCK_10865.
4. (1R,6R)-6-Hydroxy-2-succinylcyclohexa-2,4-diene-1-carboxylate => 2-Succinylbenzoate. 2-Succinylbenzoate + H2O <=> (1R,6R)-6-Hydroxy-2-succinylcyclohexa-2,4-diene-1-carboxylate (R04031, EC 4.2.1.113). Catalysed by o-succinylbenzoate synthase: BCK_10880.
5. 2-Succinylbenzoate => 2-Succinylbenzoyl-CoA. ATP + 2-Succinylbenzoate + CoA <=> AMP + Diphosphate + 2-Succinylbenzoyl-CoA (R04030, EC 6.2.1.26). Catalysed by o-succinylbenzoate---CoA ligase: BCK_10875.
6. 2-Succinylbenzoyl-CoA => 1,4-Dihydroxy-2-naphthoyl-CoA. 2-Succinylbenzoyl-CoA <=> 1,4-Dihydroxy-2-naphthoyl-CoA + H2O (R07263, EC 4.1.3.36). Catalysed by naphthoate synthase: BCK_10870.
7. 1,4-Dihydroxy-2-naphthoyl-CoA => 1,4-Dihydroxy-2-naphthoate. 1,4-Dihydroxy-2-naphthoyl-CoA + H2O <=> 1,4-Dihydroxy-2-naphthoate + CoA (R07262, EC 3.1.2.28). Catalysed by 1,4-dihydroxy-2-naphthoyl-CoA hydrolase: BCK_10675.
8. 1,4-Dihydroxy-2-naphthoate + all-trans-Polyprenyl diphosphate => Demethylmenaquinol. all-trans-Polyprenyl diphosphate + 1,4-Dihydroxy-2-naphthoate <=> Demethylmenaquinol + Diphosphate + CO2 (R10757, EC 2.5.1.74). Catalysed by 1,4-dihydroxy-2-naphthoate polyprenyltransferase: BCK_10850, BCK_19200.
9. Demethylmenaquinol => Menaquinol. Demethylmenaquinol + S-Adenosyl-L-methionine <=> Menaquinol + S-Adenosyl-L-homocysteine (R09736, EC 2.1.1.163). Catalysed by demethylmenaquinone methyltransferase / 2-methoxy-6-polyprenyl-1,4-benzoquinol methylase: ubiE (BCK_00810).

Reaction sequence 4
1. L-Glutamyl-tRNA(Glu) => (S)-4-Amino-5-oxopentanoate. L-Glutamyl-tRNA(Glu) + NADPH + H+ <=> (S)-4-Amino-5-oxopentanoate + tRNA(Glu) + NADP+ (R04109, EC 1.2.1.70). Catalysed by glutamyl-tRNA reductase: hemA (BCK_12865).
2. (S)-4-Amino-5-oxopentanoate => 5-Aminolevulinate. 5-Aminolevulinate <=> (S)-4-Amino-5-oxopentanoate (R02272, EC 5.4.3.8). Catalysed by glutamate-1-semialdehyde 2,1-aminomutase: BCK_05480, BCK_12890.
3. 5-Aminolevulinate => Porphobilinogen. 2 5-Aminolevulinate <=> Porphobilinogen + 2 H2O (R00036, EC 4.2.1.24). Catalysed by porphobilinogen synthase: BCK_12885.
4. Porphobilinogen => Hydroxymethylbilane. 4 Porphobilinogen + H2O <=> Hydroxymethylbilane + 4 Ammonia (R00084, EC 2.5.1.61). Catalysed by hydroxymethylbilane synthase: hemC (BCK_12875).
5. Hydroxymethylbilane => Uroporphyrinogen III. Hydroxymethylbilane <=> Uroporphyrinogen III + H2O (R03165, EC 4.2.1.75). Catalysed by uroporphyrinogen-III synthase: hemD (BCK_12880); uroporphyrinogen III methyltransferase / synthase: BCK_23910.
6. Uroporphyrinogen III => Coproporphyrinogen III. Uroporphyrinogen III <=> Coproporphyrinogen III + 4 CO2 (R03197, EC 4.1.1.37). Catalysed by uroporphyrinogen decarboxylase: hemE (BCK_02980).
7. Coproporphyrinogen III => Coproporphyrin III. Coproporphyrinogen III + 3 Oxygen <=> Coproporphyrin III + 3 Hydrogen peroxide (R04178, EC 1.3.3.15). Catalysed by protoporphyrinogen/coproporphyrinogen III oxidase: BCK_02970, BCK_22830.
8. Coproporphyrin III => Fe-coproporphyrin III. Fe-coproporphyrin III + 2 H+ <=> Coproporphyrin III + Fe2+ (R11329, EC 4.99.1.9). Catalysed by protoporphyrin/coproporphyrin ferrochelatase: BCK_02600, BCK_02975.
9. Fe-coproporphyrin III => Heme. Fe-coproporphyrin III + 2 Hydrogen peroxide <=> Heme + 2 CO2 + 4 H2O (R11522, EC 1.3.98.5). Catalysed by hydrogen peroxide-dependent heme synthase: BCK_08415.

Reaction sequence 5 (genes listed for only part of it)
1. GTP => Formamidopyrimidine nucleoside triphosphate. GTP + H2O <=> Formamidopyrimidine nucleoside triphosphate (R00428, EC 3.5.4.16). Catalysed by GTP cyclohydrolase IA: folE (BCK_00820).
2. Formamidopyrimidine nucleoside triphosphate => 2,5-Diaminopyrimidine nucleoside triphosphate. Formamidopyrimidine nucleoside triphosphate + H2O <=> 2,5-Diaminopyrimidine nucleoside triphosphate + Formate (R05046, EC 3.5.4.16). Catalysed by GTP cyclohydrolase IA: folE.
3. 2,5-Diaminopyrimidine nucleoside triphosphate <=> 2,5-Diamino-6-(5'-triphosphoryl-3',4'-trihydroxy-2'-oxopentyl)-amino-4-oxopyrimidine (R05048, EC 3.5.4.16). Catalysed by GTP cyclohydrolase IA: folE.
4. 2,5-Diamino-6-(5'-triphosphoryl-3',4'-trihydroxy-2'-oxopentyl)-amino-4-oxopyrimidine => 7,8-Dihydroneopterin 3'-triphosphate. 7,8-Dihydroneopterin 3'-triphosphate + H2O <=> 2,5-Diamino-6-(5'-triphosphoryl-3',4'-trihydroxy-2'-oxopentyl)-amino-4-oxopyrimidine (R04639, EC 3.5.4.16). Catalysed by GTP cyclohydrolase IA: folE.
5. 7,8-Dihydroneopterin 3'-triphosphate => Dihydroneopterin phosphate. 7,8-Dihydroneopterin 3'-triphosphate + H2O <=> Dihydroneopterin phosphate + Diphosphate (R04638, EC 3.6.1.67). Catalysed by dihydroneopterin triphosphate diphosphatase: BCK_21270.
6. Dihydroneopterin phosphate => 7,8-Dihydroneopterin. Reaction R04621. No gene is listed for this step.
- Alternative to steps 5-6: 7,8-Dihydroneopterin 3'-triphosphate => 7,8-Dihydroneopterin. 7,8-Dihydroneopterin 3'-triphosphate + 3 H2O <=> 7,8-Dihydroneopterin + 3 Orthophosphate (R04620, EC 3.1.3.1). Catalysed by alkaline phosphatase: BCK_13460, BCK_19900.
7. 7,8-Dihydroneopterin => 6-(Hydroxymethyl)-7,8-dihydropterin. 7,8-Dihydroneopterin <=> Glycolaldehyde + 6-(Hydroxymethyl)-7,8-dihydropterin (R03504, EC 4.1.2.25). Catalysed by 7,8-dihydroneopterin aldolase/epimerase/oxygenase: BCK_07510.
8. 6-(Hydroxymethyl)-7,8-dihydropterin => 6-Hydroxymethyl-7,8-dihydropterin diphosphate. ATP + 6-(Hydroxymethyl)-7,8-dihydropterin <=> AMP + 6-Hydroxymethyl-7,8-dihydropterin diphosphate (R03503, EC 2.7.6.3). Catalysed by 2-amino-4-hydroxy-6-hydroxymethyldihydropteridine diphosphokinase: BCK_07505.
9. From the product of step 7: 6-(Hydroxymethyl)-7,8-dihydropterin => Dihydropteroate. 6-(Hydroxymethyl)-7,8-dihydropterin + 4-Aminobenzoate <=> Dihydropteroate + H2O (R03066, EC 2.5.1.15). Catalysed by dihydropteroate synthase: BCK_07515.
10. From the product of step 8: 6-Hydroxymethyl-7,8-dihydropterin diphosphate => Dihydropteroate. 6-Hydroxymethyl-7,8-dihydropterin diphosphate + 4-Aminobenzoate <=> Diphosphate + Dihydropteroate (R03067, EC 2.5.1.15). Catalysed by dihydropteroate synthase: BCK_07515.
11. Dihydropteroate => Dihydrofolate. ATP + Dihydropteroate + L-Glutamate <=> ADP + Orthophosphate + Dihydrofolate (R02237, EC 6.3.2.12, 6.3.2.17). Catalysed by dihydrofolate synthase / folylpolyglutamate synthase: BCK_12910.
12. Dihydrofolate <=> Tetrahydrofolate. Tetrahydrofolate + NAD+ <=> Dihydrofolate + NADH + H+ (R00936, EC 1.5.1.3). Catalysed by dihydrofolate reductase: BCK_23635. Alternatively: Tetrahydrofolate + NADP+ <=> Dihydrofolate + NADPH + H+ (R00939, EC 1.5.1.3). Catalysed by dihydrofolate reductase: BCK_23635.

Reaction sequence 6
1. L-Glutamyl-tRNA(Glu) => (S)-4-Amino-5-oxopentanoate. Reaction R04109 (hemA), as in step 1 of reaction sequence 4.
2. (S)-4-Amino-5-oxopentanoate => 5-Aminolevulinate. Reaction R02272 (BCK_05480, BCK_12890), as in step 2 of reaction sequence 4.
3. 5-Aminolevulinate => Porphobilinogen. Reaction R00036 (BCK_12885), as in step 3 of reaction sequence 4.
4. Porphobilinogen => Hydroxymethylbilane. Reaction R00084 (hemC), as in step 4 of reaction sequence 4.
5. Hydroxymethylbilane => Uroporphyrinogen III. Reaction R03165 (hemD, BCK_23910), as in step 5 of reaction sequence 4.
6. Uroporphyrinogen III => Precorrin 2. 2 S-Adenosyl-L-methionine + Uroporphyrinogen III <=> 2 S-Adenosyl-L-homocysteine + Precorrin 2 (R03194, EC 2.1.1.107). Catalysed by uroporphyrin-III C-methyltransferase: BCK_01245; uroporphyrinogen III methyltransferase / synthase: BCK_23910.
7. Precorrin 2 => Sirohydrochlorin. Precorrin 2 + NAD+ <=> Sirohydrochlorin + NADH + H+ (R03947, EC 1.3.1.76). Catalysed by precorrin-2 dehydrogenase: BCK_01235, BCK_23920.
8. Sirohydrochlorin => Siroheme. Siroheme + 2 H+ <=> Fe2+ + Sirohydrochlorin (R02864, EC 4.99.1.4). Catalysed by sirohydrochlorin ferrochelatase: BCK_01240.

Reaction sequence 7
1. UMP <=> UDP. ATP + UMP <=> ADP + UDP (R00158, EC 2.7.4.22). Catalysed by uridylate kinase: pyrH (BCK_16125), pyrH (BCK_25635).
2. UDP <=> UTP. ATP + UDP <=> ADP + UTP (R00156, EC 2.7.4.6). Catalysed by nucleoside-diphosphate kinase: ndk (BCK_00800).
3. UTP => CTP. ATP + UTP + Ammonia <=> ADP + Orthophosphate + CTP (R00571, EC 6.3.4.2). Catalysed by CTP synthase: pyrG (BCK_08660). Alternatively: ATP + UTP + L-Glutamine + H2O <=> ADP + Orthophosphate + CTP + L-Glutamate (R00573, EC 6.3.4.2). Catalysed by CTP synthase: pyrG.
4. CTP <=> CDP. ATP + CDP <=> ADP + CTP (R00570, EC 2.7.4.6). Catalysed by nucleoside-diphosphate kinase: ndk.

Reaction sequence 8
1. L-Aspartate => Iminoaspartate. L-Aspartate + Oxygen <=> Iminoaspartate + Hydrogen peroxide (R00481, EC 1.4.3.16). Catalysed by L-aspartate oxidase: BCK_13040.
2. Iminoaspartate => Quinolinate. Quinolinate + 2 H2O + Orthophosphate <=> Iminoaspartate + Glycerone phosphate (R04292, EC 2.5.1.72). Catalysed by quinolinate synthase: BCK_13050.
3. Quinolinate => Nicotinate D-ribonucleotide. Nicotinate D-ribonucleotide + Diphosphate + CO2 <=> Quinolinate + 5-Phospho-alpha-D-ribose 1-diphosphate (R03348, EC 2.4.2.19). Catalysed by nicotinate-nucleotide pyrophosphorylase (carboxylating): BCK_13045.
4. Nicotinate D-ribonucleotide => Deamino-NAD+. ATP + Nicotinate D-ribonucleotide <=> Diphosphate + Deamino-NAD+ (R03005, EC 2.7.7.18). Catalysed by nicotinate-nucleotide adenylyltransferase: nadD (BCK_13520).
5. Deamino-NAD+ => NAD+. ATP + Deamino-NAD+ + Ammonia <=> AMP + Diphosphate + NAD+ (R00189, EC 6.3.1.5). Catalysed by NAD+ synthase: nadE (BCK_24590).

Reaction sequence 9
1. L-Valine <=> 3-Methyl-2-oxobutanoic acid. L-Valine + 2-Oxoglutarate <=> 3-Methyl-2-oxobutanoic acid + L-Glutamate (R01214, EC 2.6.1.42). Catalysed by branched-chain amino acid aminotransferase: BCK_01395, BCK_25345.
2. 3-Methyl-2-oxobutanoic acid => 2-Dehydropantoate. 5,10-Methylenetetrahydrofolate + 3-Methyl-2-oxobutanoic acid + H2O <=> Tetrahydrofolate + 2-Dehydropantoate (R01226, EC 2.1.2.11). Catalysed by 3-methyl-2-oxobutanoate hydroxymethyltransferase: panB (BCK_00680).
3. 2-Dehydropantoate => (R)-Pantoate. (R)-Pantoate + NADP+ <=> 2-Dehydropantoate + NADPH + H+ (R02472, EC 1.1.1.169). Catalysed by 2-dehydropantoate 2-reductase: BCK_15630, BCK_25200.
4. New starting compound: L-Aspartate => beta-Alanine. L-Aspartate <=> beta-Alanine + CO2 (R00489, EC 4.1.1.11). Catalysed by aspartate 1-decarboxylase: BCK_00670.
5. (R)-Pantoate + beta-Alanine => Pantothenate. ATP + (R)-Pantoate + beta-Alanine <=> AMP + Diphosphate + Pantothenate (R02473, EC 6.3.2.1). Catalysed by pantoate--beta-alanine ligase: panC (BCK_00675).

Reaction sequence 10
1. Pantothenate => D-4'-Phosphopantothenate. ATP + Pantothenate <=> ADP + D-4'-Phosphopantothenate (R03018, EC 2.7.1.33). Catalysed by type III pantothenate kinase: BCK_07545; type II pantothenate kinase: BCK_20375.
2. D-4'-Phosphopantothenate => (R)-4'-Phosphopantothenoyl-L-cysteine. CTP + D-4'-Phosphopantothenate + L-Cysteine <=> CMP + Diphosphate + (R)-4'-Phosphopantothenoyl-L-cysteine (R04231, EC 6.3.2.5). Catalysed by phosphopantothenoylcysteine decarboxylase / phosphopantothenate---cysteine ligase: BCK_15900.
3. (R)-4'-Phosphopantothenoyl-L-cysteine => Pantetheine 4'-phosphate. (R)-4'-Phosphopantothenoyl-L-cysteine <=> Pantetheine 4'-phosphate + CO2 (R03269, EC 4.1.1.36). Catalysed by phosphopantothenoylcysteine decarboxylase / phosphopantothenate---cysteine ligase: BCK_15900.
4. Pantetheine 4'-phosphate => Dephospho-CoA. ATP + Pantetheine 4'-phosphate <=> Diphosphate + Dephospho-CoA (R03035, EC 2.7.7.3). Catalysed by pantetheine-phosphate adenylyltransferase: coaD (BCK_15585).
5. Dephospho-CoA => CoA. ATP + Dephospho-CoA <=> ADP + CoA (R00130, EC 2.7.1.24). Catalysed by dephospho-CoA kinase: coaE (BCK_12300).

Reaction sequence 11
1. Pimeloyl-[acyl-carrier protein] => 8-Amino-7-oxononanoate. Pimeloyl-[acyl-carrier protein] + L-Alanine <=> 8-Amino-7-oxononanoate + Acyl-carrier protein + CO2 (R10124, EC 2.3.1.47). Catalysed by 8-amino-7-oxononanoate synthase: BCK_14605.
2. New starting compound: Pimeloyl-CoA => 8-Amino-7-oxononanoate. Pimeloyl-CoA + L-Alanine <=> 8-Amino-7-oxononanoate + CoA + CO2 (R03210, EC 2.3.1.47). Catalysed by 8-amino-7-oxononanoate synthase: BCK_14605.
3. 8-Amino-7-oxononanoate => 7,8-Diaminononanoate. S-Adenosyl-L-methionine + 8-Amino-7-oxononanoate <=> S-Adenosyl-4-methylthio-2-oxobutanoate + 7,8-Diaminononanoate (R03231, EC 2.6.1.62). Catalysed by adenosylmethionine---8-amino-7-oxononanoate aminotransferase: BCK_14595.
4. 7,8-Diaminononanoate => Dethiobiotin. ATP + 7,8-Diaminononanoate + CO2 <=> ADP + Orthophosphate + Dethiobiotin (R03182, EC 6.3.3.3). Catalysed by dethiobiotin synthetase: bioD (BCK_14600).
5. Dethiobiotin => Biotin. Dethiobiotin + Sulfur donor + 2 S-Adenosyl-L-methionine + 2 e- + 2 H+ <=> Biotin + 2 L-Methionine + 2 5'-Deoxyadenosine (R01078, EC 2.8.1.6). Catalysed by biotin synthase: BCK_14620.

Reaction sequence 12
1. IMP => N6-(1,2-Dicarboxyethyl)-AMP. GTP + IMP + L-Aspartate <=> GDP + Orthophosphate + N6-(1,2-Dicarboxyethyl)-AMP (R01135, EC 6.3.4.4). Catalysed by adenylosuccinate synthase: BCK_07955.
2. N6-(1,2-Dicarboxyethyl)-AMP => AMP. N6-(1,2-Dicarboxyethyl)-AMP <=> Fumarate + AMP (R01083, EC 4.3.2.2). Catalysed by adenylosuccinate lyase: BCK_06455.
3. AMP => ADP. ATP + AMP <=> 2 ADP (R00127, EC 2.7.4.3). Catalysed by adenylate kinase: adk (BCK_07215).
4. ADP => ATP. ATP + NDP <=> ADP + Nucleoside triphosphate (R00331, EC 2.7.4.6). Catalysed by nucleoside-diphosphate kinase: ndk.

This pathway is Biosynthesis of cofactors - Bacillus cereus FRI-35.
KEGG pathway bcer01240
Class: Pathway map
